# Nicotinate and nicotinamide metabolism - Wolbachia endosymbiont of Zygogramma bicolorata
KEGG pathway wenz00760
Organism: Wolbachia endosymbiont of Zygogramma bicolorata (Prokaryotes > Bacteria > Alphaproteobacteria > Wolbachia)
Genes are placed on KEGG's reference pathway by orthology. The organism may not use every step.
Only part of this genome's gene assignments is listed here.
Class: Metabolism > Metabolism of cofactors and vitamins

## Reactions
  Nicotinate D-ribonucleotide => Nicotinate D-ribonucleoside. Nicotinate D-ribonucleotide + H2O <=> Nicotinate D-ribonucleoside + Orthophosphate (R03346, EC 3.1.3.5). Catalysed by 5'/3'-nucleotidase: surE (WKH12_02405).
  Nicotinamide D-ribonucleotide => Nicotinamide-beta-riboside. Nicotinamide D-ribonucleotide + H2O <=> Nicotinamide-beta-riboside + Orthophosphate (R02323, EC 3.1.3.5). Catalysed by 5'/3'-nucleotidase: surE.
